Glutathione metabolism in Streptococcus parasanguinis ATCC 15912
Subsystem of AGORA2 Streptococcus parasanguinis ATCC 15912, a genome-scale metabolic model of Streptococcus parasanguinis ATCC 15912, version 2.01. It holds 5 reactions and 4 genes.

1. Alanyl Aminopeptidase (Cys-Gly) (AMPTASECG), EC 3.4.11.1, 3.4.11.2, 3.4.11.23, 3.4.13.-, 3.4.13.18
   L-cysteinylglycine + Water => L-cysteine + Glycine  (cytosol)
   Genes: (HMPREF0833_RS01610 or HMPREF0833_RS01610) or HMPREF0833_RS05530

2. Gamma-glutamyltransferase (GGTA), EC 2.3.2.2
   L-cysteinylglycine + L-glutamate => Reduced glutathione + Water  (cytosol)

3. Glutathione: 15-HPETE oxidoreductase (GOR)
   15(S)-HPETE(1-) + 2 Reduced glutathione <=> Oxidized glutathione + Water + (15S)-15-Hydroxy-5,8,11-cis-13-trans-eicosatetraenoate  (cytosol)
   Genes: HMPREF0833_RS04000

4. glutathione disulfide reductase (GTHRD), EC 1.8.1.7
   2 Reduced glutathione + Nicotinamide adenine dinucleotide phosphate <=> Oxidized glutathione + proton + Nicotinamide adenine dinucleotide phosphate - reduced  (cytosol)
   Genes: gorA

5. Glutathione Peroxidase (GTHP), EC 1.11.1.9
   2 Reduced glutathione + Hydrogen peroxide => Oxidized glutathione + 2 Water  (cytosol)
   Genes: HMPREF0833_RS04000 or HMPREF0833_RS04000